Galactose metabolism in an organism or community that the file does not name
Subsystem of Model Exported from COBRA Toolbox (emilpaulitz/PCM), a genome-scale metabolic model of an organism or community that the file does not name. It holds 11 reactions and 13 genes.

reaction | equation | compartment | EC | gene rule | PMID
R03239: ITP:D-tagatose 6-phosphate 1-phosphotransferase | ITP + D-Tagatose 6-phosphate => IDP + D-Tagatose 1,6-bisphosphate | chloroplast | 2.7.1.11 | LOC120089800 or lcl_NC_052359.1_prot_XP_038903125.1_930 | -
R00801: sucrose glucohydrolase | H2O, water + Sucrose => Glucose + D-Fructose | chloroplast | 3.2.1.10, 3.2.1.20, 3.2.1.26, 3.2.1.48 | LOC120067548 or LOC120079688 | -
R03418: 1-alpha-D-galactosyl-myo-inositol:raffinose galactosyltransferase | Raffinose + alpha-D-Galactosyl-(1->3)-1D-myo-inositol => myo-Inositol + Stachyose | chloroplast | 2.4.1.67 | unknown gene | -
R00959: alpha-D-Glucose 1-phosphate 1,6-phosphomutase | 2 H+, proton + Glucose 1-phosphate <=> alpha-D-Glucose 6-phosphate | chloroplast | 5.4.2.2 | LOC120092992 or lcl_NC_052360.1_prot_XP_038907206.1_744 | -
R01786: ATP:alpha-D-glucose 6-phosphotransferase | Adenosine 5-triphosphate + H+, proton + alpha-D-Glucose <=> Adenosine 5-diphosphate + alpha-D-Glucose 6-phosphate | chloroplast | 2.7.1.1, 2.7.1.2 | LOC120085260 | -
R01092: ATP:alpha-D-galactose 1-phosphotransferase | Adenosine 5-triphosphate + H+, proton + alpha-D-Galactose <=> Adenosine 5-diphosphate + alpha-D-Galactose 1-phosphate | chloroplast | 2.7.1.6 | Potri.008G102800 or Potri.010G148100 | -
R00955: UDP-glucose:alpha-D-galactose-1-phosphate uridylyltransferase | UDP-Glucose + alpha-D-Galactose 1-phosphate <=> UDP-alpha-D-galactose + 2 H+, proton + Glucose 1-phosphate | chloroplast | 2.7.7.12 | - | -
R00502: UTP:alpha-D-galactose-1-phosphate uridylyltransferase | Uridine triphosphate + alpha-D-Galactose 1-phosphate <=> Diphosphate, Pyrophosphate + UDP-alpha-D-galactose + H+, proton | chloroplast | 2.7.7.10, 2.7.7.64 | Potri.002G077400 or Potri.005G183200 or Potri.019G034400 or Potri.006G233200 | -
R03236: ATP:D-tagatose-6-phosphate 1-phosphotransferase | Adenosine 5-triphosphate + H+, proton + D-Tagatose 6-phosphate => Adenosine 5-diphosphate + D-Tagatose 1,6-bisphosphate | chloroplast | 2.7.1.11 | LOC120089800 or lcl_NC_052359.1_prot_XP_038903125.1_930 | -
R03237: CTP:D-tagatose 6-phosphate 1-phosphotransferase | Cytidine triphosphate + H+, proton + D-Tagatose 6-phosphate => CDP + D-Tagatose 1,6-bisphosphate | chloroplast | 2.7.1.11 | LOC120089800 or lcl_NC_052359.1_prot_XP_038903125.1_930 | -
R03238: UTP:D-tagatose 6-phosphate 1-phosphotransferase | Uridine triphosphate + H+, proton + D-Tagatose 6-phosphate => Uridine diphosphate + D-Tagatose 1,6-bisphosphate | chloroplast | 2.7.1.11 | LOC120089800 or lcl_NC_052359.1_prot_XP_038903125.1_930 | -

Genes: LOC120092992, lcl_NC_052360.1_prot_XP_038907206.1_744, LOC120085260, LOC120089800, lcl_NC_052359.1_prot_XP_038903125.1_930, LOC120067548, LOC120079688, Potri.008G102800, Potri.010G148100, Potri.002G077400, Potri.005G183200, Potri.019G034400, Potri.006G233200